Thiamine metabolism in Limosilactobacillus fermentum
Subsystem of Lactobacillus fermentum strain 47-7 (Tjmoutinho/Lactobacillus), a genome-scale metabolic model of Limosilactobacillus fermentum. It holds 8 reactions and 8 genes.
The model file names no subsystems; reactions are grouped by the subsystem or pathway that their identifiers have in BiGG, VMH, KEGG or MetaCyc, so a group may be only a fragment of its pathway.

reaction | equation | compartment | EC | gene rule | PMID
ATP:thiamine diphosphotransferase | ATP + Thiamin ⇌ AMP + TPP + H+ | cytosol | 2.7.6.2 | 1613__SBML_DOTqSBML_DOT__peg_._1308 | -
ATP:thiamin-phosphate phosphotransferase | ATP + H+ + Thiamine phosphate ⇌ ADP + TPP | cytosol | 2.7.4.16 | 1613__SBML_DOTqSBML_DOT__peg_._1257 | -
Thiamin hydrolase | H2O + Thiamin → H+ + Toxopyrimidine + 4-Methyl-5--2-hydroxyethyl-thiazole | cytosol | 3.5.99.2 | 1613__SBML_DOTqSBML_DOT__peg_._378 | -
ATP:4-amino-5-hydroxymethyl-2-methylpyrimidine 5-phosphotransferase | ATP + Toxopyrimidine ⇌ ADP + H+ + 4-Amino-5-phosphomethyl-2-methylpyrimidine | cytosol | 2.7.1.49 | 1613__SBML_DOTqSBML_DOT__peg_._839 or 1613__SBML_DOTqSBML_DOT__peg_._841 | -
ATP:4-amino-2-methyl-5-phosphomethylpyrimidine phosphotransferase | ATP + H+ + 4-Amino-5-phosphomethyl-2-methylpyrimidine ⇌ ADP + 4-Amino-2-methyl-5-diphosphomethylpyrimidine | cytosol | 2.7.4.7 | 1613__SBML_DOTqSBML_DOT__peg_._839 or 1613__SBML_DOTqSBML_DOT__peg_._841 | -
2-methyl-4-amino-5-hydroxymethylpyrimidine-diphosphate:4-methyl-5-(2-phosphoethyl)-thiazole 2-methyl-4-aminopyridine-5-methenyltransferase | 4-Methyl-5--2-phosphoethyl-thiazole + 4-Amino-2-methyl-5-diphosphomethylpyrimidine ⇌ PPi + Thiamine phosphate | cytosol | 2.5.1.3 | 1613__SBML_DOTqSBML_DOT__peg_._840 | -
ATP:4-methyl-5-(2-hydroxyethyl)-thiazole 2-phosphotransferase | ATP + 4-Methyl-5--2-hydroxyethyl-thiazole ⇌ ADP + H+ + 4-Methyl-5--2-phosphoethyl-thiazole | cytosol | 2.7.1.50 | 1613__SBML_DOTqSBML_DOT__peg_._842 | -
1-Deoxy-D-xylulose-5-phosphate pyruvate-lyase (carboxylating) | Pyruvate + H+ + Glyceraldehyde3-phosphate → CO2 + 1-deoxy-D-xylulose5-phosphate | cytosol | 2.2.1.7 | 1613__SBML_DOTqSBML_DOT__peg_._1050 | -